Taurine and hypotaurine metabolism in Staphylococcus aureus subsp. aureus 11819-97
Subsystem of 1123523.3 (emmamglass/PATHGENN), a genome-scale metabolic model of Staphylococcus aureus subsp. aureus 11819-97. It holds 3 reactions and 4 genes.
The model file names no subsystems; reactions are grouped by the subsystem or pathway that their identifiers have in BiGG, VMH, KEGG or MetaCyc, so a group may be only a fragment of its pathway.
Gene identifiers with a prefix, such as suz:MS7_1717, appear to be sequence matches in KEGG and can belong to other species.

1. Acetate Kinase (Ec:2.7.2.1) (rxn34299_c), EC 2.7.2.15
   Acetate + ATP ⇌ Acetylphosphate + ADP  (cytosol)
   Genes: suz:MS7_1717

2. Acetyl-Coa:Phosphate Acetyltransferase (rxn34298_c), EC 2.3.1.8
   Phosphate + Acetyl-CoA ⇌ CoA + Acetylphosphate  (cytosol)
   Genes: orh:Ornrh_2294 or suu:M013TW_0576

3. (5-L-Glutamyl)-Peptide:Taurine 5-Glutamyltransferase (rxn06025_c), EC 2.3.2.2
   Taurine + (5-L-Glutamyl)-peptide ⇌ 5-Glutamyl-taurine + Peptide  (cytosol)
   Genes: suz:MS7_0195